One subsystem of VYCS01-draft (chinnyy/Gapseq_sponge_MAGs), a genome-scale metabolic model of an organism or community that the file does not name: 3 reactions and 2 genes.

1. L-Leucine:2-oxoglutarate aminotransferase, EC 2.6.1.42
   2-Oxoglutarate + L-Leucine <=> L-Glutamate + 4MOP  (cytosol)
   Genes: contig_1_337643_336744 or contig_1_332697_333578

2. L-Valine:2-oxoglutarate aminotransferase, EC 2.6.1.42
   2-Oxoglutarate + L-Valine <=> L-Glutamate + 3-Methyl-2-oxobutanoate  (cytosol)
   Genes: contig_1_337643_336744 or contig_1_332697_333578

3. L-Isoleucine:2-oxoglutarate aminotransferase, EC 2.6.1.42
   2-Oxoglutarate + L-Isoleucine <=> L-Glutamate + 3MOP  (cytosol)
   Genes: contig_1_337643_336744 or contig_1_332697_333578

Genes: contig_1_337643_336744, contig_1_332697_333578

Subsystem: PWY-8184